AGORA2 Salmonella enterica subsp enterica serovar Enteritidis str 485549 17: Transport, periplasmatic (part 2 of 2)
Organism: Salmonella enterica subsp enterica serovar Enteritidis str 485549 17
406 reactions.

200. Gly-Cys diffusion extracellular to periplasm
   Gly-Cys [extracellular space] <=> Gly-Cys [periplasm]

201. Gly-Cys ABC transporter, periplasmatic
   ATP [cytosol] + Gly-Cys [periplasm] + H2O [cytosol] => ADP [cytosol] + Gly-Cys [cytosol] + H+ [cytosol] + phosphate [cytosol]

202. Glycerol diffusion extracellular to periplasm
   Glycerol [extracellular space] <=> Glycerol [periplasm]

203. Glycerol Transport via Channel, periplasmatic
   Glycerol [cytosol] <=> Glycerol [periplasm]

204. Glycyl-L-glutamine diffusion extracellular to periplasm
   Glycyl-L-glutamine [extracellular space] <=> Glycyl-L-glutamine [periplasm]

205. Glycyl-L-glutamine transport via ABC system, periplasmatic
   ATP [cytosol] + Glycyl-L-glutamine [periplasm] + H2O [cytosol] => ADP [cytosol] + Glycyl-L-glutamine [cytosol] + H+ [cytosol] + phosphate [cytosol]

206. Glycyl-L-glutamate diffusion extracellular to periplasm
   Glycyl-L-glutamate [extracellular space] <=> Glycyl-L-glutamate [periplasm]

207. Glycyl-L-glutamate transport via ABC system, periplasmatic
   ATP [cytosol] + Glycyl-L-glutamate [periplasm] + H2O [cytosol] => ADP [cytosol] + Glycyl-L-glutamate [cytosol] + H+ [cytosol] + phosphate [cytosol]

208. Glycylleucine diffusion extracellular to periplasm
   Glycylleucine [extracellular space] <=> Glycylleucine [periplasm]

209. Transport of Glycylleucine by the Apical Pept1 Amino Acid Transporters, periplasmatic
   Glycylleucine [periplasm] + H+ [periplasm] => Glycylleucine [cytosol] + H+ [cytosol]

210. Glycyl-L-methionine diffusion extracellular to periplasm
   Glycyl-L-methionine [extracellular space] <=> Glycyl-L-methionine [periplasm]

211. Glycyl-L-methionine transport via ABC system, periplasmatic
   ATP [cytosol] + Glycyl-L-methionine [periplasm] + H2O [cytosol] => ADP [cytosol] + Glycyl-L-methionine [cytosol] + H+ [cytosol] + phosphate [cytosol]

212. Glycylphenylalanine diffusion extracellular to periplasm
   Glycylphenylalanine [extracellular space] <=> Glycylphenylalanine [periplasm]

213. Glycyl-L-phenylalanine transport via ABC system, periplasmatic
   ATP [cytosol] + Glycylphenylalanine [periplasm] + H2O [cytosol] => ADP [cytosol] + Glycylphenylalanine [cytosol] + H+ [cytosol] + phosphate [cytosol]

214. Glycylproline diffusion extracellular to periplasm
   Glycylproline [extracellular space] <=> Glycylproline [periplasm]

215. Glycyl-L-proline transport via ABC system, periplasmatic
   ATP [cytosol] + Glycylproline [periplasm] + H2O [cytosol] => ADP [cytosol] + Glycylproline [cytosol] + H+ [cytosol] + phosphate [cytosol]

216. Glycyl-L-tyrosine diffusion extracellular to periplasm
   Glycyl-L-tyrosine [extracellular space] <=> Glycyl-L-tyrosine [periplasm]

217. Glycyl-L-tyrosine transport via ABC system, periplasmatic
   ATP [cytosol] + Glycyl-L-tyrosine [periplasm] + H2O [cytosol] => ADP [cytosol] + Glycyl-L-tyrosine [cytosol] + H+ [cytosol] + phosphate [cytosol]

218. Glycine diffusion extracellular to periplasm
   Glycine [extracellular space] <=> Glycine [periplasm]

219. Glycine Reversible Transport via Proton Symport, periplasmatic
   Glycine [periplasm] + H+ [periplasm] <=> Glycine [cytosol] + H+ [cytosol]

220. Water diffusion extracellular to periplasm
   H2O [extracellular space] <=> H2O [periplasm]

221. H2O Transport via Diffusion, periplasmatic
   H2O [periplasm] <=> H2O [cytosol]

222. Hydrogen sulfide diffusion extracellular to periplasm
   Hydrogen sulfide [extracellular space] <=> Hydrogen sulfide [periplasm]

223. h2s transport (diffusion), periplasmatic
   Hydrogen sulfide [periplasm] <=> Hydrogen sulfide [cytosol]

224. Hexadecanoate (n-C16:0) diffusion extracellular to periplasm
   Hexadecanoate (n-C16:0) [extracellular space] <=> Hexadecanoate (n-C16:0) [periplasm]

225. Hexadecanoate transport via proton symport, periplasmatic
   H+ [periplasm] + Hexadecanoate (n-C16:0) [periplasm] => H+ [cytosol] + Hexadecanoate (n-C16:0) [cytosol]

226. Mercury (Hg+2) ABC transporter, periplasmatic
   ATP [cytosol] + H2O [cytosol] + Hg2+ [cytosol] => ADP [cytosol] + H+ [cytosol] + Hg2+ [periplasm] + phosphate [cytosol]

227. Hg2+ diffusion extracellular to periplasm
   Hg2+ [extracellular space] <=> Hg2+ [periplasm]

228. L-histidine diffusion extracellular to periplasm
   L-histidine [extracellular space] <=> L-histidine [periplasm]

229. Transport of L-Histidine by Y+ Transporter, periplasmatic
   L-histidine [cytosol] <=> L-histidine [periplasm]

230. L-histidine transport via ABC system, periplasmatic, EC 3.6.3.21
   ATP [cytosol] + H2O [cytosol] + L-histidine [periplasm] => ADP [cytosol] + H+ [cytosol] + L-histidine [cytosol] + phosphate [cytosol]

231. L histidine transport in via proton symport, periplasmatic
   H+ [periplasm] + L-histidine [periplasm] => H+ [cytosol] + L-histidine [cytosol]

232. Hypoxanthine diffusion extracellular to periplasm
   Hypoxanthine [extracellular space] <=> Hypoxanthine [periplasm]

233. Hypoxanthine Transport, periplasmatic
   Hypoxanthine [periplasm] <=> Hypoxanthine [cytosol]

234. proton diffusion extracellular to periplasm
   H+ [extracellular space] <=> H+ [periplasm]

235. L-Idonate diffusion extracellular to periplasm
   L-Idonate [extracellular space] <=> L-Idonate [periplasm]

236. L-idonate transport via proton symport, reversible, periplasmatic, EC 3.6.3
   H+ [periplasm] + L-Idonate [periplasm] <=> H+ [cytosol] + L-Idonate [cytosol]

237. L-isoleucine diffusion extracellular to periplasm
   L-isoleucine [extracellular space] <=> L-isoleucine [periplasm]

238. L-isoleucine transport via ABC system, periplasmatic
   ATP [cytosol] + H2O [cytosol] + L-isoleucine [periplasm] => ADP [cytosol] + H+ [cytosol] + L-isoleucine [cytosol] + phosphate [cytosol]

239. L-isoleucine reversible transport via proton symport, periplasmatic
   H+ [periplasm] + L-isoleucine [periplasm] <=> H+ [cytosol] + L-isoleucine [cytosol]

240. Isoniazid diffusion extracellular to periplasm
   Isoniazid [extracellular space] <=> Isoniazid [periplasm]

241. Isoniazid permease, periplasmatic
   Isoniazid [periplasm] <=> Isoniazid [cytosol]

242. potassium diffusion extracellular to periplasm
   potassium [extracellular space] <=> potassium [periplasm]

243. potassium transport via uniport reversible (facilitated diffusion), periplasmatic
   potassium [periplasm] <=> potassium [cytosol]

244. potassium proton antiporter irreversible, periplasmatic
   H+ [periplasm] + potassium [cytosol] => H+ [cytosol] + potassium [periplasm]

245. D-lactate diffusion extracellular to periplasm
   D-lactate [extracellular space] <=> D-lactate [periplasm]

246. D-Lactate Transport via Proton Symport, periplasmatic
   H+ [periplasm] + D-lactate [periplasm] <=> H+ [cytosol] + D-lactate [cytosol]

247. L-lactate diffusion extracellular to periplasm
   L-lactate [extracellular space] <=> L-lactate [periplasm]

248. L-Lactate Reversible Transport via Proton Symport, periplasmatic
   H+ [periplasm] + L-lactate [periplasm] <=> H+ [cytosol] + L-lactate [cytosol]

249. L-leucine diffusion extracellular to periplasm
   L-leucine [extracellular space] <=> L-leucine [periplasm]

250. L-leucine transport via ABC system, periplasmatic
   ATP [cytosol] + H2O [cytosol] + L-leucine [periplasm] => ADP [cytosol] + H+ [cytosol] + L-leucine [cytosol] + phosphate [cytosol]

251. L-leucine reversible transport via proton symport, periplasmatic
   H+ [periplasm] + L-leucine [periplasm] <=> H+ [cytosol] + L-leucine [cytosol]

252. Maltohexaose diffusion extracellular to periplasm
   Maltohexaose [extracellular space] <=> Maltohexaose [periplasm]

253. maltohexaose transport via ABC system, periplasmatic
   ATP [cytosol] + H2O [cytosol] + Maltohexaose [periplasm] => ADP [cytosol] + H+ [cytosol] + Maltohexaose [cytosol] + phosphate [cytosol]

254. maltotriose diffusion extracellular to periplasm
   maltotriose [extracellular space] <=> maltotriose [periplasm]

255. Maltotriose transport via ABC system, periplasmatic, EC 3.6.3
   ATP [cytosol] + H2O [cytosol] + maltotriose [periplasm] => ADP [cytosol] + H+ [cytosol] + maltotriose [cytosol] + phosphate [cytosol]

256. Maltose diffusion extracellular to periplasm
   Maltose [extracellular space] <=> Maltose [periplasm]

257. maltose transport via ABC system, periplasmatic, EC 3.6.3.19
   ATP [cytosol] + H2O [cytosol] + Maltose [periplasm] => ADP [cytosol] + H+ [cytosol] + Maltose [cytosol] + phosphate [cytosol]

258. maltose transport via PEP:Pyr PTS, periplasmatic
   Maltose [periplasm] + Phosphoenolpyruvate [cytosol] => Maltose 6-phosphate [cytosol] + Pyruvate [cytosol]

259. (S)-malate(2-) diffusion extracellular to periplasm
   L-malate [extracellular space] <=> L-malate [periplasm]

260. na1[c]/malate symporter, periplasmatic
   L-malate [periplasm] + Sodium [periplasm] <=> L-malate [cytosol] + Sodium [cytosol]

261. L-malate reversible transport via proton symport, periplasmatic
   H+ [periplasm] + L-malate [periplasm] <=> H+ [cytosol] + L-malate [cytosol]

262. Malate transport via proton symport (2 H), periplasmatic
   2 H+ [periplasm] + L-malate [periplasm] => 2 H+ [cytosol] + L-malate [cytosol]

263. D-Mannose 6-phosphate diffusion extracellular to periplasm
   D-Mannose 6-phosphate [extracellular space] <=> D-Mannose 6-phosphate [periplasm]

264. Mannose-6-phosphate transport via phosphate antiport, periplasmatic
   D-Mannose 6-phosphate [periplasm] + 2 phosphate [cytosol] => D-Mannose 6-phosphate [cytosol] + 2 phosphate [periplasm]

265. mannotriose (beta-1,4) diffusion extracellular to periplasm
   mannotriose (beta-1,4) [extracellular space] <=> mannotriose (beta-1,4) [periplasm]

266. mannotriose transport via ABC transporter, periplasmatic
   ATP [cytosol] + H2O [cytosol] + mannotriose (beta-1,4) [periplasm] => ADP [cytosol] + H+ [cytosol] + mannotriose (beta-1,4) [cytosol] + phosphate [cytosol]

267. D-Mannose diffusion extracellular to periplasm
   D-Mannose [extracellular space] <=> D-Mannose [periplasm]

268. mannose transport via ABC transporter, periplasmatic
   ATP [cytosol] + H2O [cytosol] + D-Mannose [periplasm] => ADP [cytosol] + H+ [cytosol] + D-Mannose [cytosol] + phosphate [cytosol]

269. D-mannose transport via PEP:Pyr PTS, periplasmatic
   D-Mannose [periplasm] + Phosphoenolpyruvate [cytosol] => D-Mannose 6-phosphate [cytosol] + Pyruvate [cytosol]

270. Melibiose diffusion extracellular to periplasm
   Melibiose [extracellular space] <=> Melibiose [periplasm]

271. melibiose transport via ABC system (import), periplasmatic
   ATP [cytosol] + H2O [cytosol] + Melibiose [periplasm] => ADP [cytosol] + H+ [cytosol] + Melibiose [cytosol] + phosphate [cytosol]

272. Melibiose transport in via symport, reversible, periplasmatic
   H+ [periplasm] + Melibiose [periplasm] <=> H+ [cytosol] + Melibiose [cytosol]

273. methanol diffusion extracellular to periplasm
   methanol [extracellular space] <=> methanol [periplasm]

274. Methanol Diffusion, periplasmatic
   methanol [periplasm] <=> methanol [cytosol]

275. L-methionyl-L-alanine diffusion extracellular to periplasm
   L-methionyl-L-alanine [extracellular space] <=> L-methionyl-L-alanine [periplasm]

276. L-methionyl-L-alanine transport via ABC system, periplasmatic
   ATP [cytosol] + H2O [cytosol] + L-methionyl-L-alanine [periplasm] => ADP [cytosol] + H+ [cytosol] + L-methionyl-L-alanine [cytosol] + phosphate [cytosol]

277. L-methionine-R-sulfoxide diffusion extracellular to periplasm
   L-methionine-R-sulfoxide [extracellular space] <=> L-methionine-R-sulfoxide [periplasm]

278. L-methionine R-oxide transport via ABC system, periplasmatic
   ATP [cytosol] + H2O [cytosol] + L-methionine-R-sulfoxide [periplasm] => ADP [cytosol] + H+ [cytosol] + L-methionine-R-sulfoxide [cytosol] + phosphate [cytosol]

279. L-Methionine Sulfoxide diffusion extracellular to periplasm
   L-Methionine Sulfoxide [extracellular space] <=> L-Methionine Sulfoxide [periplasm]

280. L-methionine S-oxide transport via ABC system, periplasmatic
   ATP [cytosol] + H2O [cytosol] + L-Methionine Sulfoxide [periplasm] => ADP [cytosol] + H+ [cytosol] + L-Methionine Sulfoxide [cytosol] + phosphate [cytosol]

281. D-Methionine diffusion extracellular to periplasm
   D-Methionine [extracellular space] <=> D-Methionine [periplasm]

282. D-methionine transport via ABC system, periplasmatic
   ATP [cytosol] + H2O [cytosol] + D-Methionine [periplasm] => ADP [cytosol] + H+ [cytosol] + D-Methionine [cytosol] + phosphate [cytosol]

283. L-methionine diffusion extracellular to periplasm
   L-methionine [extracellular space] <=> L-methionine [periplasm]

284. L-methionine transport via ABC system, periplasmatic
   ATP [cytosol] + H2O [cytosol] + L-methionine [periplasm] => ADP [cytosol] + H+ [cytosol] + L-methionine [cytosol] + phosphate [cytosol]

285. magnesium diffusion extracellular to periplasm
   magnesium [extracellular space] <=> magnesium [periplasm]

286. magnesium transport via ABC system, periplasmatic
   ATP [cytosol] + H2O [cytosol] + magnesium [periplasm] => ADP [cytosol] + H+ [cytosol] + magnesium [cytosol] + phosphate [cytosol]

287. magnesium transport in/out via permease (no H+), periplasmatic
   magnesium [cytosol] <=> magnesium [periplasm]

288. Menaquinone Secretion/ Uptake (Menaquinone 8), periplasmatic
   Menaquinone 8 [cytosol] <=> Menaquinone 8 [periplasm]

289. Menaquinone 8 diffusion extracellular to periplasm
   Menaquinone 8 [extracellular space] <=> Menaquinone 8 [periplasm]

290. Mn2+ diffusion extracellular to periplasm
   Mn2+ [extracellular space] <=> Mn2+ [periplasm]

291. manganese transport via ABC system, periplasmatic
   ATP [cytosol] + H2O [cytosol] + Mn2+ [periplasm] => ADP [cytosol] + H+ [cytosol] + Mn2+ [cytosol] + phosphate [cytosol]

292. manganese transport in via proton symport, periplasmatic
   H+ [periplasm] + Mn2+ [periplasm] => H+ [cytosol] + Mn2+ [cytosol]

293. D-Mannitol diffusion extracellular to periplasm
   D-Mannitol [extracellular space] <=> D-Mannitol [periplasm]

294. mannitol transport via PEP:Pyr PTS, periplasmatic
   D-Mannitol [periplasm] + Phosphoenolpyruvate [cytosol] => D-Mannitol 1-phosphate [cytosol] + Pyruvate [cytosol]

295. Sodium diffusion extracellular to periplasm
   Sodium [extracellular space] <=> Sodium [periplasm]

296. sodium transport out via proton antiport, periplasmatic
   H+ [periplasm] + Sodium [cytosol] => H+ [cytosol] + Sodium [periplasm]

297. Nitrosochloramphenicol diffusion extracellular to periplasm
   Nitrosochloramphenicol [extracellular space] <=> Nitrosochloramphenicol [periplasm]

298. Transport of Ammonium ion, periplasmatic
   Ammonium [periplasm] <=> Ammonium [cytosol]

299. Ammonium diffusion extracellular to periplasm
   Ammonium [extracellular space] <=> Ammonium [periplasm]

300. nickel diffusion extracellular to periplasm
   nickel [extracellular space] <=> nickel [periplasm]

301. nickel transport via ABC system, periplasmatic
   ATP [cytosol] + H2O [cytosol] + nickel [periplasm] => ADP [cytosol] + H+ [cytosol] + nickel [cytosol] + phosphate [cytosol]

302. NMN diffusion extracellular to periplasm
   NMN [extracellular space] <=> NMN [periplasm]

303. NMN permease, periplasmatic
   NMN [periplasm] => NMN [cytosol]

304. Nitrite diffusion extracellular to periplasm
   Nitrite [extracellular space] <=> Nitrite [periplasm]

305. nitrite transport in via proton symport, irreversible, periplasmatic
   H+ [periplasm] + Nitrite [periplasm] => H+ [cytosol] + Nitrite [cytosol]

306. nitrate transport in via nitrite antiport, periplasmatic
   Nitrite [cytosol] + Nitrate [periplasm] => Nitrite [periplasm] + Nitrate [cytosol]

307. Nitrate diffusion extracellular to periplasm
   Nitrate [extracellular space] <=> Nitrate [periplasm]

308. nitrate transport in via proton symport, periplasmatic
   H+ [periplasm] + Nitrate [periplasm] => H+ [cytosol] + Nitrate [cytosol]

309. Nitrazepam, Benzalin, Neozepam diffusion extracellular to periplasm
   Nitrazepam, Benzalin, Neozepam [extracellular space] <=> Nitrazepam, Benzalin, Neozepam [periplasm]

310. O2 transport in via diffusion, periplasmatic
   O2 [periplasm] => O2 [cytosol]

311. O2 diffusion extracellular to periplasm
   O2 [extracellular space] <=> O2 [periplasm]

312. Oxaloacetate diffusion extracellular to periplasm, EC 5.3.2.2
   Oxaloacetate [extracellular space] <=> Oxaloacetate [periplasm]

313. Oxaloacetate transport in via proton symport reversible, periplasmatic
   H+ [periplasm] + Oxaloacetate [periplasm] <=> H+ [cytosol] + Oxaloacetate [cytosol]

314. octadecanoate (n-C18:0) diffusion extracellular to periplasm
   octadecanoate (n-C18:0) [extracellular space] <=> octadecanoate (n-C18:0) [periplasm]

315. Octadecanoate transport via proton symport, periplasmatic
   H+ [periplasm] + octadecanoate (n-C18:0) [periplasm] => H+ [cytosol] + octadecanoate (n-C18:0) [cytosol]

316. Oxalate secretion by diffusion, periplasmatic
   oxalate(2-) [cytosol] => oxalate(2-) [periplasm]

317. oxalate(2-) diffusion extracellular to periplasm
   oxalate(2-) [extracellular space] <=> oxalate(2-) [periplasm]

318. Lead diffusion extracellular to periplasm
   Lead [extracellular space] <=> Lead [periplasm]

319. Lead (Pb+2) ABC transporter, periplasmatic
   ATP [cytosol] + H2O [cytosol] + Lead [cytosol] => ADP [cytosol] + H+ [cytosol] + Lead [periplasm] + phosphate [cytosol]

320. p-Cresol diffusion extracellular to periplasm
   p-Cresol [extracellular space] <=> p-Cresol [periplasm]

321. p-cresol transport via proton symport, periplasmatic
   H+ [periplasm] + p-Cresol [periplasm] <=> H+ [cytosol] + p-Cresol [cytosol]

322. Protoheme diffusion extracellular to periplasm
   Protoheme [extracellular space] <=> Protoheme [periplasm]

323. Heme transport via ABC system, periplasmatic
   ATP [cytosol] + H2O [cytosol] + Protoheme [periplasm] => ADP [cytosol] + H+ [cytosol] + Protoheme [cytosol] + phosphate [cytosol]

324. L-phenylalanine diffusion extracellular to periplasm
   L-phenylalanine [extracellular space] <=> L-phenylalanine [periplasm]

325. L-phenylalanine transport via proton symport, periplasmatic
   H+ [periplasm] + L-phenylalanine [periplasm] => H+ [cytosol] + L-phenylalanine [cytosol]

326. Transport of L-Phenylalanine  via Diffusion, periplasmatic
   L-phenylalanine [periplasm] <=> L-phenylalanine [cytosol]

327. Pimelate diffusion extracellular to periplasm
   Pimelate [extracellular space] <=> Pimelate [periplasm]

328. pimelate transport via diffusion, reversible, periplasmatic
   Pimelate [periplasm] <=> Pimelate [cytosol]

329. phosphate transport via ABC system, periplasmatic
   ATP [cytosol] + H2O [cytosol] + phosphate [periplasm] => ADP [cytosol] + H+ [cytosol] + 2 phosphate [cytosol]

330. PIt6b irreversible, periplasmatic
   H+ [periplasm] + phosphate [periplasm] => H+ [cytosol] + phosphate [cytosol]

331. PIt7ir, periplasmatic
   3 Sodium [periplasm] + phosphate [periplasm] => 3 Sodium [cytosol] + phosphate [cytosol]

332. hydrogenphosphate diffusion extracellular to periplasm
   phosphate [extracellular space] <=> phosphate [periplasm]

333. (R)-Pantothenate diffusion extracellular to periplasm
   (R)-Pantothenate [extracellular space] <=> (R)-Pantothenate [periplasm]

334. Pantothenate sodium symporter, periplasmatic
   Sodium [periplasm] + (R)-Pantothenate [periplasm] => Sodium [cytosol] + (R)-Pantothenate [cytosol]

335. Propionate transport via proton symport reversible, periplasmatic
   H+ [cytosol] + Propionate [cytosol] <=> H+ [periplasm] + Propionate [periplasm]

336. propionate diffusion extracellular to periplasm
   Propionate [extracellular space] <=> Propionate [periplasm]

337. Diphosphate export via proton symport, periplasmatic
   H+ [cytosol] + Diphosphate [cytosol] => H+ [periplasm] + Diphosphate [periplasm]

338. Diphosphate diffusion extracellular to periplasm
   Diphosphate [extracellular space] <=> Diphosphate [periplasm]

339. Phenylpropanoate diffusion extracellular to periplasm
   Phenylpropanoate [extracellular space] <=> Phenylpropanoate [periplasm]

340. 3-phenylpropionate transport via proton symport, reversible, periplasmatic
   H+ [periplasm] + Phenylpropanoate [periplasm] <=> H+ [cytosol] + Phenylpropanoate [cytosol]

341. L-proline diffusion extracellular to periplasm
   L-proline [extracellular space] <=> L-proline [periplasm]

342. Transport of Proline via Pat4, periplasmatic
   L-proline [periplasm] <=> L-proline [cytosol]

343. L-proline transport via ABC system, periplasmatic
   ATP [cytosol] + H2O [cytosol] + L-proline [periplasm] => ADP [cytosol] + H+ [cytosol] + phosphate [cytosol] + L-proline [cytosol]

344. L proline transport in via proton symport, periplasmatic
   H+ [periplasm] + L-proline [periplasm] => H+ [cytosol] + L-proline [cytosol]

345. Na+/Proline-L Symporter, periplasmatic
   Sodium [periplasm] + L-proline [periplasm] => Sodium [cytosol] + L-proline [cytosol]

346. Putrescine diffusion extracellular to periplasm
   Putrescine [extracellular space] <=> Putrescine [periplasm]

347. Putrescine-ABC transport, periplasmatic, EC 3.6.3.31
   ATP [cytosol] + H2O [cytosol] + Putrescine [periplasm] => ADP [cytosol] + H+ [cytosol] + phosphate [cytosol] + Putrescine [cytosol]

348. putrescine transport in via proton symport, periplasmatic
   H+ [periplasm] + Putrescine [periplasm] => H+ [cytosol] + Putrescine [cytosol]

349. pyruvate diffusion extracellular to periplasm
   Pyruvate [extracellular space] <=> Pyruvate [periplasm]

350. Riboflavin diffusion extracellular to periplasm
   Riboflavin [extracellular space] <=> Riboflavin [periplasm]

351. riboflavin transport in via proton symport reversible, periplasmatic
   H+ [periplasm] + Riboflavin [periplasm] <=> H+ [cytosol] + Riboflavin [cytosol]

352. D-ribose diffusion extracellular to periplasm
   D-ribose [extracellular space] <=> D-ribose [periplasm]

353. D-ribose transport via ABC system, periplasmatic, EC 3.6.3.17
   ATP [cytosol] + H2O [cytosol] + D-ribose [periplasm] => ADP [cytosol] + H+ [cytosol] + phosphate [cytosol] + D-ribose [cytosol]

354. D-ribose transport out via ABC system, periplasmatic
   ATP [cytosol] + H2O [cytosol] + D-ribose [cytosol] => ADP [cytosol] + H+ [cytosol] + phosphate [cytosol] + D-ribose [periplasm]

355. L-Rhamnose diffusion extracellular to periplasm
   L-Rhamnose [extracellular space] <=> L-Rhamnose [periplasm]

356. L-rhamnose transport via proton symport, periplasmatic
   H+ [periplasm] + L-Rhamnose [periplasm] <=> H+ [cytosol] + L-Rhamnose [cytosol]

357. Salicin diffusion extracellular to periplasm
   Salicin [extracellular space] <=> Salicin [periplasm]

358. salicin transport via PEP:Pyr PTS, periplasmatic
   Phosphoenolpyruvate [cytosol] + Salicin [periplasm] => Pyruvate [cytosol] + Salicin 6-phosphate [cytosol]

359. D-glucitol diffusion extracellular to periplasm
   D-glucitol [extracellular space] <=> D-glucitol [periplasm]

360. D sorbitol transport via PEPPyr PTS, periplasmatic
   Phosphoenolpyruvate [cytosol] + D-glucitol [periplasm] => Pyruvate [cytosol] + D-Sorbitol 6-phosphate [cytosol]

361. D sorbitol transport in via proton symport, periplasmatic
   H+ [periplasm] + D-glucitol [periplasm] <=> H+ [cytosol] + D-glucitol [cytosol]

362. selenite diffusion extracellular to periplasm
   selenite [extracellular space] <=> selenite [periplasm]

363. selenate diffusion extracellular to periplasm
   selenate [extracellular space] <=> selenate [periplasm]

364. D-serine diffusion extracellular to periplasm
   D-serine [extracellular space] <=> D-serine [periplasm]

365. d_Serine transport via proton symport, periplasmatic
   H+ [periplasm] + D-serine [periplasm] <=> H+ [cytosol] + D-serine [cytosol]

366. L-serine diffusion extracellular to periplasm
   L-serine [extracellular space] <=> L-serine [periplasm]

367. Major Facilitator (Mfs) Tcdb:2.A.18.8.1, periplasmatic
   H+ [periplasm] + L-serine [periplasm] => H+ [cytosol] + L-serine [cytosol]

368. Major Facilitator (Mfs) Tcdb:2.A.1.44.1, periplasmatic
   L-serine [periplasm] <=> L-serine [cytosol]

369. Siroheme diffusion extracellular to periplasm
   Siroheme [extracellular space] <=> Siroheme [periplasm]

370. Siroheme transport via ABC system, periplasmatic
   ATP [cytosol] + H2O [cytosol] + Siroheme [periplasm] => ADP [cytosol] + H+ [cytosol] + phosphate [cytosol] + Siroheme [cytosol]

371. sulfate diffusion extracellular to periplasm
   sulfate [extracellular space] <=> sulfate [periplasm]

372. sulfate transport via ABC system, periplasmatic, EC 3.6.3.25
   ATP [cytosol] + H2O [cytosol] + sulfate [periplasm] => ADP [cytosol] + H+ [cytosol] + phosphate [cytosol] + sulfate [cytosol]

373. Spermidine diffusion extracellular to periplasm
   Spermidine [extracellular space] <=> Spermidine [periplasm]

374. spermidine transport via ABC system, periplasmatic, EC 3.6.3.31
   ATP [cytosol] + H2O [cytosol] + Spermidine [periplasm] => ADP [cytosol] + H+ [cytosol] + phosphate [cytosol] + Spermidine [cytosol]

375. Sucrose diffusion extracellular to periplasm
   Sucrose [extracellular space] <=> Sucrose [periplasm]

376. sucrose transport via PEP:Pyr PTS, periplasmatic
   Phosphoenolpyruvate [cytosol] + Sucrose [periplasm] => Pyruvate [cytosol] + Sucrose 6-phosphate [cytosol]

377. Thiamin diffusion extracellular to periplasm
   Thiamin [extracellular space] <=> Thiamin [periplasm]

378. thiamine transport via ABC system, periplasmatic
   ATP [cytosol] + H2O [cytosol] + Thiamin [periplasm] => ADP [cytosol] + H+ [cytosol] + phosphate [cytosol] + Thiamin [cytosol]

379. L-threonine diffusion extracellular to periplasm
   L-threonine [extracellular space] <=> L-threonine [periplasm]

380. L-threonine reversible transport via proton symport, periplasmatic
   H+ [periplasm] + L-threonine [periplasm] <=> H+ [cytosol] + L-threonine [cytosol]

381. Trimethylamine N-oxide diffusion extracellular to periplasm
   Trimethylamine N-oxide [extracellular space] <=> Trimethylamine N-oxide [periplasm]

382. trimethylamine diffusion extracellular to periplasm
   trimethylamine [extracellular space] <=> trimethylamine [periplasm]

383. Trehalose diffusion extracellular to periplasm
   Trehalose [extracellular space] <=> Trehalose [periplasm]

384. trehalose transport via PEP:Pyr PTS, periplasmatic, EC 2.7.1.69
   Phosphoenolpyruvate [cytosol] + Trehalose [periplasm] => Pyruvate [cytosol] + alpha,alpha-Trehalose 6-phosphate [cytosol]

385. L-tryptophan diffusion extracellular to periplasm
   L-tryptophan [extracellular space] <=> L-tryptophan [periplasm]

386. L-tryptophan reversible transport via proton symport, periplasmatic
   H+ [periplasm] + L-tryptophan [periplasm] <=> H+ [cytosol] + L-tryptophan [cytosol]

387. thiosulfate(2-) diffusion extracellular to periplasm
   thiosulfate(2-) [extracellular space] <=> thiosulfate(2-) [periplasm]

388. thiosulfate transport via ABC system, periplasmatic, EC 3.6.3.25
   ATP [cytosol] + H2O [cytosol] + thiosulfate(2-) [periplasm] => ADP [cytosol] + H+ [cytosol] + phosphate [cytosol] + thiosulfate(2-) [cytosol]

389. tetradecanoate (n-C14:0) diffusion extracellular to periplasm
   tetradecanoate (n-C14:0) [extracellular space] <=> tetradecanoate (n-C14:0) [periplasm]

390. Tetradecanoate transport via proton symport, periplasmatic
   H+ [periplasm] + tetradecanoate (n-C14:0) [periplasm] => H+ [cytosol] + tetradecanoate (n-C14:0) [cytosol]

391. L-tyrosine diffusion extracellular to periplasm
   L-tyrosine [extracellular space] <=> L-tyrosine [periplasm]

392. L-tyrosine reversible transport via proton symport, periplasmatic
   H+ [periplasm] + L-tyrosine [periplasm] <=> H+ [cytosol] + L-tyrosine [cytosol]

393. uracil diffusion extracellular to periplasm
   uracil [extracellular space] <=> uracil [periplasm]

394. uracil transport in via proton symport, periplasmatic
   H+ [periplasm] + uracil [periplasm] => H+ [cytosol] + uracil [cytosol]

395. L-valine diffusion extracellular to periplasm
   L-valine [extracellular space] <=> L-valine [periplasm]

396. L-valine transport via ABC system, periplasmatic
   ATP [cytosol] + H2O [cytosol] + L-valine [periplasm] => ADP [cytosol] + H+ [cytosol] + phosphate [cytosol] + L-valine [cytosol]

397. L-valine reversible transport via proton symport, periplasmatic
   H+ [periplasm] + L-valine [periplasm] <=> H+ [cytosol] + L-valine [cytosol]

398. Xanthine diffusion extracellular to periplasm
   Xanthine [extracellular space] <=> Xanthine [periplasm]

399. xanthine transport in via proton symport, periplasmatic
   H+ [periplasm] + Xanthine [periplasm] => H+ [cytosol] + Xanthine [cytosol]

400. xanthosine diffusion extracellular to periplasm
   xanthosine [extracellular space] <=> xanthosine [periplasm]

401. Xanthosine transport via proton symport (periplasm), periplasmatic
   H+ [periplasm] + xanthosine [periplasm] <=> H+ [cytosol] + xanthosine [cytosol]

402. aldehydo-D-xylose diffusion extracellular to periplasm
   aldehydo-D-xylose [extracellular space] <=> aldehydo-D-xylose [periplasm]

403. D-xylose transport via ABC system, periplasmatic
   ATP [cytosol] + H2O [cytosol] + aldehydo-D-xylose [periplasm] => ADP [cytosol] + H+ [cytosol] + phosphate [cytosol] + aldehydo-D-xylose [cytosol]

404. D-Xylose Reversible Transport, periplasmatic
   aldehydo-D-xylose [periplasm] <=> aldehydo-D-xylose [cytosol]

405. Zinc diffusion extracellular to periplasm
   Zinc [extracellular space] <=> Zinc [periplasm]

406. zinc transport via ABC system, periplasmatic, EC 3.6.3.5
   ATP [cytosol] + H2O [cytosol] + Zinc [periplasm] => ADP [cytosol] + H+ [cytosol] + phosphate [cytosol] + Zinc [cytosol]